# Cardiolipin Biosynthesis CL(8:0/10:0/i-18:0/i-24:0) (SMP0228498)

Organism: Homo sapiens
Category: Metabolite Pathway / Metabolic

## Summary
Cardiolipin (CL) is an important component of the inner mitochondrial membrane where it constitutes about 20% of the total lipid composition. It is essential for the optimal function of numerous enzymes that are involved in mitochondrial energy metabolism (Wikipedia). Cardiolipin biosynthesis occurs mainly in the mitochondria, but there also exists an alternative synthesis route for CDP-diacylglycerol that takes place in the endoplasmic reticulum. This second route may supplement this pathway. All membrane-localized enzymes are coloured dark green in the image. First, dihydroxyacetone phosphate (or glycerone phosphate) from glycolysis is used by the cytosolic enzyme glycerol-3-phosphate dehydrogenase [NAD(+)] to synthesize sn-glycerol 3-phosphate. Second, the mitochondrial outer membrane enzyme glycerol-3-phosphate acyltransferase esterifies an acyl-group to the sn-1 position of sn-glycerol 3-phosphate to form 1-acyl-sn-glycerol 3-phosphate (lysophosphatidic acid or LPA). Third, the enzyme 1-acyl-sn-glycerol-3-phosphate acyltransferase converts LPA into phosphatidic acid (PA or 1,2-diacyl-sn-glycerol 3-phosphate) by esterifying an acyl-group to the sn-2 position of the glycerol backbone. PA is then transferred to the inner mitochondrial membrane to continue cardiolipin synthesis. Fourth, magnesium-dependent phosphatidate cytidylyltransferase catalyzes the conversion of PA into CDP-diacylglycerol. Fifth, CDP-diacylglycerol--glycerol-3-phosphate 3-phosphatidyltransferase synthesizes phosphatidylglycerophosphate (PGP). Sixth, phosphatidylglycerophosphatase and protein-tyrosine phosphatase dephosphorylates PGP to form phosphatidylglycerol (PG). Last, cardiolipin synthase catalyzes the synthesis of cardiolipin by transferring a phosphatidyl group from a second CDP-diacylglycerol to PG. It requires a divalent metal cation cofactor.

## Reactions among these elements
1. Dihydroxyacetone phosphate + NADH => Glycerol 3-phosphate + NAD; catalyst: Glycerol-3-phosphate dehydrogenase [NAD(+)], cytoplasmic (GPD1)
2. Octanoyl-CoA + Glycerol 3-phosphate => Coenzyme A + LysoPA(8:0/0:0); catalyst: Glycerol-3-phosphate acyltransferase (GPAM)

## Proteins
Glycerol-3-phosphate dehydrogenase [NAD(+)], cytoplasmic (GPD1, P21695); 1-Acyl-sn-glycerol-3-phosphate acyltransferase epsilon (AGPAT5, Q9NUQ2); Phosphatidate cytidylyltransferase 2 (CDS2, O95674); CDP-diacylglycerol--glycerol-3-phosphate 3-phosphatidyltransferase, mitochondrial (PGS1, Q32NB8); Phosphatidylglycerophosphatase and protein-tyrosine phosphatase 1 (PTPMT1, Q8WUK0); Cardiolipin synthase (CRLS1, Q9UJA2); Glycerol-3-phosphate acyltransferase

## Genes in the diagram
GPAM

## Metabolites
CDP-DG(i-18:0/i-24:0); Coenzyme A; Cytidine monophosphate; Cytidine triphosphate; Decanoyl-CoA; Dihydroxyacetone phosphate; Glycerol 3-phosphate; Hydrogen Ion; LysoPA(8:0/0:0); NAD; NADH; Octanoyl-CoA; PA(8:0/10:0); PG(16:0/16:0); Phosphate; Pyrophosphate; Water

## References
PMID 16678169, PMID 21173190, PMID 22409430, PMID 18238778, PMID 16460752, PMID 24549054, PMID 7772607, PMID 14702039, PMID 17974005